Fatty acid elongation in an organism or community that the file does not name
Subsystem of Full_Data_Base.xml (MarindeMasLab/THG_The-Human-GEM-protocol), a genome-scale metabolic model of an organism or community that the file does not name. It holds 110 reactions and 44 genes.

- (S)-3-Hydroxyhexadecanoyl-CoA + NAD+ → 3-Oxopalmitoyl-CoA + NADH + H+ in the cytosol. R04737_cytosol (EC 1.1.1.35), encoded by HADHA or SD or EHHADH or HSD17B10 or ECI2 or ECHS1 or HADH.
- (S)-3-Hydroxyhexadecanoyl-CoA + NAD+ → 3-Oxopalmitoyl-CoA + NADH + H+ in the compartment x. R04737_peroxisome (EC 1.1.1.35), encoded by ECI2.
- (S)-3-Hydroxyhexadecanoyl-CoA + NAD+ → 3-Oxopalmitoyl-CoA + NADH + H+ in the mitochondrion. R04737_mitochondria (EC 1.1.1.35), encoded by ECI2 or ECI1.
- (S)-Hydroxydecanoyl-CoA → trans-Dec-2-enoyl-CoA + H2O in the cytosol. R04744_cytosol (EC 4.2.1.17), encoded by HADHA or SD or EHHADH or HSD17B10 or ECI2 or ECHS1 or HADH.
- (S)-Hydroxydecanoyl-CoA → trans-Dec-2-enoyl-CoA + H2O in the compartment x. R04744_peroxisome (EC 4.2.1.17), encoded by ECI2.
- (S)-Hydroxydecanoyl-CoA → trans-Dec-2-enoyl-CoA + H2O in the mitochondrion. R04744_mitochondria (EC 4.2.1.17), encoded by ECI2 or ECI1.
- Long-chain acyl-CoA + H2O → Long-chain fatty acid + CoA + 4 H+ in the cytosol. R09450_cytosol (EC 3.1.2.2), encoded by ACOT2 or ACOT8 or ACOT7L or HS or ACOT4 or ACOT7.
- Long-chain acyl-CoA + H2O → Long-chain fatty acid + CoA + 4 H+ in the compartment x. R09450_peroxisome (EC 3.1.2.2), encoded by ACOT2 or ACOT8 or ACOT4.
- Long-chain acyl-CoA + H2O → Long-chain fatty acid + CoA + 4 H+ in the mitochondrion. R09450_mitochondria (EC 3.1.2.2), encoded by ACOT2.
- (S)-Hydroxyhexanoyl-CoA → trans-Hex-2-enoyl-CoA + H2O in the cytosol. R04749_cytosol (EC 4.2.1.17), encoded by HADHA or SD or EHHADH or HSD17B10 or ECI2 or ECHS1 or HADH.
- trans-Hex-2-enoyl-CoA + NADPH + H+ → Hexanoyl-CoA + NADP+ in the cytosol. R06985_cytosol (EC 1.3.1.38), encoded by PECR.
- Hexanoyl-CoA + Acetyl-CoA → CoA + 3-Oxooctanoyl-CoA in the cytosol. R04747_cytosol (EC 2.3.1.16), encoded by ACAA2 or ACAA1 or HADHB or SCP2 or ACAT1 or ACAT2.
- (S)-Hydroxyhexanoyl-CoA → trans-Hex-2-enoyl-CoA + H2O in the compartment x. R04749_peroxisome (EC 4.2.1.17), encoded by ECI2.
- trans-Hex-2-enoyl-CoA + NADPH + H+ → Hexanoyl-CoA + NADP+ in the compartment x. R06985_peroxisome (EC 1.3.1.38), encoded by PECR.
- Hexanoyl-CoA + Acetyl-CoA → CoA + 3-Oxooctanoyl-CoA in the compartment x. R04747_peroxisome (EC 2.3.1.16), encoded by SCP2.
- (S)-Hydroxyhexanoyl-CoA → trans-Hex-2-enoyl-CoA + H2O in the mitochondrion. R04749_mitochondria (EC 4.2.1.17), encoded by ECI2 or ECI1.
- trans-Hex-2-enoyl-CoA + NADPH + H+ → Hexanoyl-CoA + NADP+ in the mitochondrion. R06985_mitochondria (EC 1.3.1.38), encoded by PECR.
- Hexanoyl-CoA + Acetyl-CoA → CoA + 3-Oxooctanoyl-CoA in the mitochondrion. R04747_mitochondria (EC 2.3.1.16), encoded by SCP2.
- (S)-3-Hydroxyhexadecanoyl-CoA → trans-Hexadec-2-enoyl-CoA + H2O in the cytosol. R04738_cytosol (EC 4.2.1.17), encoded by HADHA or SD or EHHADH or HSD17B10 or ECI2 or ECHS1 or HADH.
- (S)-3-Hydroxyhexadecanoyl-CoA → trans-Hexadec-2-enoyl-CoA + H2O in the compartment x. R04738_peroxisome (EC 4.2.1.17), encoded by ECI2.
- (S)-3-Hydroxyhexadecanoyl-CoA → trans-Hexadec-2-enoyl-CoA + H2O in the mitochondrion. R04738_mitochondria (EC 4.2.1.17), encoded by ECI2 or ECI1.
- Tetradecanoyl-CoA + NADP+ → trans-Tetradec-2-enoyl-CoA + NADPH + H+ in the cytosol. R03989_cytosol (EC 1.3.1.38), encoded by PECR.
- Tetradecanoyl-CoA + NADP+ → trans-Tetradec-2-enoyl-CoA + NADPH + H+ in the compartment x. R03989_peroxisome (EC 1.3.1.38), encoded by PECR.
- Tetradecanoyl-CoA + NADP+ → trans-Tetradec-2-enoyl-CoA + NADPH + H+ in the mitochondrion. R03989_mitochondria (EC 1.3.1.38), encoded by PECR.
- Palmitoyl-CoA + NADP+ → trans-Hexadec-2-enoyl-CoA + NADPH + H+ in the cytosol. R01278_cytosol (EC 1.3.1.38), encoded by PECR.
- Palmitoyl-CoA + NADP+ → trans-Hexadec-2-enoyl-CoA + NADPH + H+ in the compartment x. R01278_peroxisome (EC 1.3.1.38), encoded by PECR.
- Palmitoyl-CoA + NADP+ → trans-Hexadec-2-enoyl-CoA + NADPH + H+ in the mitochondrion. R01278_mitochondria (EC 1.3.1.38), encoded by PECR.
- Lauroyl-CoA + NADP+ → 2-trans-Dodecenoyl-CoA + NADPH + H+ in the cytosol. R03856_cytosol (EC 1.3.1.38), encoded by PECR.
- Lauroyl-CoA + NADP+ → 2-trans-Dodecenoyl-CoA + NADPH + H+ in the compartment x. R03856_peroxisome (EC 1.3.1.38), encoded by PECR.
- Lauroyl-CoA + NADP+ → 2-trans-Dodecenoyl-CoA + NADPH + H+ in the mitochondrion. R03856_mitochondria (EC 1.3.1.38), encoded by PECR.
- Decanoyl-CoA + Acetyl-CoA → CoA + 3-Oxododecanoyl-CoA in the cytosol. R04742_cytosol (EC 2.3.1.16), encoded by ACAA2 or ACAA1 or HADHB or SCP2 or ACAT1 or ACAT2.
- Decanoyl-CoA + Acetyl-CoA → CoA + 3-Oxododecanoyl-CoA in the nucleus. R04742_nucleus (EC 2.3.1.16), encoded by SCP2.
- Decanoyl-CoA + Acetyl-CoA → CoA + 3-Oxododecanoyl-CoA in the mitochondrion. R04742_mitochondria (EC 2.3.1.16), encoded by SCP2.
- Decanoyl-CoA + Acetyl-CoA → CoA + 3-Oxododecanoyl-CoA in the compartment x. R04742_peroxisome (EC 2.3.1.16), encoded by SCP2.
- Decanoyl-CoA + Acetyl-CoA → CoA + 3-Oxododecanoyl-CoA in the endoplasmic reticulum. R04742_endoplasmic reticulum (EC 2.3.1.16), encoded by SCP2.
- Very-long-chain (3R)-3-hydroxyacyl-CoA → Very-long-chain trans-2,3-dehydroacyl-CoA + H2O in the cytosol. R10827_cytosol (EC 4.2.1.134), no gene assigned.
- Octanoyl-CoA + NADP+ → trans-Oct-2-enoyl-CoA + NADPH + H+ in the cytosol. R03776_cytosol (EC 1.3.1.38), encoded by PECR.
- Octanoyl-CoA + NADP+ → trans-Oct-2-enoyl-CoA + NADPH + H+ in the compartment x. R03776_peroxisome (EC 1.3.1.38), encoded by PECR.
- Octanoyl-CoA + NADP+ → trans-Oct-2-enoyl-CoA + NADPH + H+ in the mitochondrion. R03776_mitochondria (EC 1.3.1.38), encoded by PECR.
- (S)-Hydroxyhexanoyl-CoA + NAD+ → 3-Oxohexanoyl-CoA + NADH + H+ in the cytosol. R04748_cytosol (EC 1.1.1.35), encoded by HADHA or SD or EHHADH or HSD17B10 or ECI2 or ECHS1 or HADH.
- (S)-Hydroxyhexanoyl-CoA + NAD+ → 3-Oxohexanoyl-CoA + NADH + H+ in the compartment x. R04748_peroxisome (EC 1.1.1.35), encoded by ECI2.
- (S)-Hydroxyhexanoyl-CoA + NAD+ → 3-Oxohexanoyl-CoA + NADH + H+ in the mitochondrion. R04748_mitochondria (EC 1.1.1.35), encoded by ECI2 or ECI1.
- (S)-3-Hydroxyoctanoyl-CoA → trans-Oct-2-enoyl-CoA + H2O in the cytosol. R04746_cytosol (EC 4.2.1.17), encoded by HADHA or SD or EHHADH or HSD17B10 or ECI2 or ECHS1 or HADH.
- (S)-3-Hydroxyoctanoyl-CoA → trans-Oct-2-enoyl-CoA + H2O in the compartment x. R04746_peroxisome (EC 4.2.1.17), encoded by ECI2.
- (S)-3-Hydroxyoctanoyl-CoA → trans-Oct-2-enoyl-CoA + H2O in the mitochondrion. R04746_mitochondria (EC 4.2.1.17), encoded by ECI2 or ECI1.
- Very-long-chain acyl-CoA + Malonyl-CoA + 4 H2O → Very-long-chain 3-oxoacyl-CoA + 3 CO2 + CoA + 11 H+ in the cytosol. R10825_cytosol (EC 2.3.1.199), encoded by ELOVL1 or ELOVL6 or ELOVL4 or ELOVL5 or ELOVL7.
- Acyl-CoA + Acetyl-CoA + 4 H+ → CoA + 3-Oxoacyl-CoA in the cytosol. R00391_cytosol (EC 2.3.1.16), encoded by ACAA2 or ACAA1 or HADHB or SCP2 or ACAT1 or ACAT2.
- Acyl-CoA + Acetyl-CoA + 4 H+ → CoA + 3-Oxoacyl-CoA in the nucleus. R00391_nucleus (EC 2.3.1.16), encoded by SCP2.
- Acyl-CoA + Acetyl-CoA + 4 H+ → CoA + 3-Oxoacyl-CoA in the mitochondrion. R00391_mitochondria (EC 2.3.1.16), encoded by SCP2.
- Acyl-CoA + Acetyl-CoA + 4 H+ → CoA + 3-Oxoacyl-CoA in the compartment x. R00391_peroxisome (EC 2.3.1.16), encoded by SCP2.
- Acyl-CoA + Acetyl-CoA + 4 H+ → CoA + 3-Oxoacyl-CoA in the endoplasmic reticulum. R00391_endoplasmic reticulum (EC 2.3.1.16), encoded by SCP2.
- Tetradecanoyl-CoA + Acetyl-CoA → CoA + 3-Oxopalmitoyl-CoA in the cytosol. R03991_cytosol (EC 2.3.1.16), encoded by ACAA2 or ACAA1 or HADHB or SCP2 or ACAT1 or ACAT2.
- Tetradecanoyl-CoA + Acetyl-CoA → CoA + 3-Oxopalmitoyl-CoA in the nucleus. R03991_nucleus (EC 2.3.1.16), encoded by SCP2.
- Tetradecanoyl-CoA + Acetyl-CoA → CoA + 3-Oxopalmitoyl-CoA in the mitochondrion. R03991_mitochondria (EC 2.3.1.16), encoded by SCP2.
- Tetradecanoyl-CoA + Acetyl-CoA → CoA + 3-Oxopalmitoyl-CoA in the compartment x. R03991_peroxisome (EC 2.3.1.16), encoded by SCP2.
- Tetradecanoyl-CoA + Acetyl-CoA → CoA + 3-Oxopalmitoyl-CoA in the endoplasmic reticulum. R03991_endoplasmic reticulum (EC 2.3.1.16), encoded by SCP2.
- Decanoyl-CoA + NADP+ → trans-Dec-2-enoyl-CoA + NADPH + H+ in the cytosol. R04753_cytosol (EC 1.3.1.38), encoded by PECR.
- Decanoyl-CoA + NADP+ → trans-Dec-2-enoyl-CoA + NADPH + H+ in the compartment x. R04753_peroxisome (EC 1.3.1.38), encoded by PECR.
- Decanoyl-CoA + NADP+ → trans-Dec-2-enoyl-CoA + NADPH + H+ in the mitochondrion. R04753_mitochondria (EC 1.3.1.38), encoded by PECR.
- (S)-Hydroxydecanoyl-CoA + NAD+ → 3-Oxodecanoyl-CoA + NADH + H+ in the cytosol. R04743_cytosol (EC 1.1.1.35), encoded by HADHA or SD or EHHADH or HSD17B10 or ECI2 or ECHS1 or HADH.
- (S)-Hydroxydecanoyl-CoA + NAD+ → 3-Oxodecanoyl-CoA + NADH + H+ in the compartment x. R04743_peroxisome (EC 1.1.1.35), encoded by ECI2.
- (S)-Hydroxydecanoyl-CoA + NAD+ → 3-Oxodecanoyl-CoA + NADH + H+ in the mitochondrion. R04743_mitochondria (EC 1.1.1.35), encoded by ECI2 or ECI1.
- (S)-3-Hydroxytetradecanoyl-CoA → trans-Tetradec-2-enoyl-CoA + H2O in the cytosol. R04740_cytosol (EC 4.2.1.17), encoded by HADHA or SD or EHHADH or HSD17B10 or ECI2 or ECHS1 or HADH.
- (S)-3-Hydroxytetradecanoyl-CoA → trans-Tetradec-2-enoyl-CoA + H2O in the compartment x. R04740_peroxisome (EC 4.2.1.17), encoded by ECI2.
- (S)-3-Hydroxytetradecanoyl-CoA → trans-Tetradec-2-enoyl-CoA + H2O in the mitochondrion. R04740_mitochondria (EC 4.2.1.17), encoded by ECI2 or ECI1.
- (S)-3-Hydroxydodecanoyl-CoA → 2-trans-Dodecenoyl-CoA + H2O in the cytosol. R04170_cytosol (EC 4.2.1.17), encoded by HADHA or SD or EHHADH or HSD17B10 or ECI2 or ECHS1 or HADH.
- (S)-3-Hydroxydodecanoyl-CoA → 2-trans-Dodecenoyl-CoA + H2O in the compartment x. R04170_peroxisome (EC 4.2.1.17), encoded by ECI2.
- (S)-3-Hydroxydodecanoyl-CoA → 2-trans-Dodecenoyl-CoA + H2O in the mitochondrion. R04170_mitochondria (EC 4.2.1.17), encoded by ECI2 or ECI1.
- Acetyl-CoA + Butanoyl-CoA → CoA + 3-Oxohexanoyl-CoA in the cytosol. R01177_cytosol (EC 2.3.1.9), encoded by ACAA2 or ACAA1 or HADHB or SCP2 or ACAT1 or ACAT2.
- Acetyl-CoA + Butanoyl-CoA → CoA + 3-Oxohexanoyl-CoA in the nucleus. R01177_nucleus (EC 2.3.1.9), encoded by SCP2.
- Acetyl-CoA + Butanoyl-CoA → CoA + 3-Oxohexanoyl-CoA in the mitochondrion. R01177_mitochondria (EC 2.3.1.9), encoded by SCP2.
- Acetyl-CoA + Butanoyl-CoA → CoA + 3-Oxohexanoyl-CoA in the compartment x. R01177_peroxisome (EC 2.3.1.9), encoded by SCP2.
- Acetyl-CoA + Butanoyl-CoA → CoA + 3-Oxohexanoyl-CoA in the endoplasmic reticulum. R01177_endoplasmic reticulum (EC 2.3.1.9), encoded by SCP2.
- (3S)-3-Hydroxyacyl-CoA → trans-2,3-Dehydroacyl-CoA + H2O in the cytosol. R02685_cytosol (EC 4.2.1.17), encoded by ECHS1 or EHHADH or HADHA.
- (S)-3-Hydroxydodecanoyl-CoA + NAD+ → 3-Oxododecanoyl-CoA + NADH + H+ in the cytosol. R04741_cytosol (EC 1.1.1.35), encoded by HADHA or SD or EHHADH or HSD17B10 or ECI2 or ECHS1 or HADH.
- (S)-3-Hydroxydodecanoyl-CoA + NAD+ → 3-Oxododecanoyl-CoA + NADH + H+ in the compartment x. R04741_peroxisome (EC 1.1.1.35), encoded by ECI2.
- (S)-3-Hydroxydodecanoyl-CoA + NAD+ → 3-Oxododecanoyl-CoA + NADH + H+ in the mitochondrion. R04741_mitochondria (EC 1.1.1.35), encoded by ECI2 or ECI1.
- (S)-3-Hydroxytetradecanoyl-CoA + 2 NAD+ → 3-Oxotetradecanoyl-CoA + 2 NADH in the cytosol. R04739_cytosol (EC 1.1.1.35), encoded by HADHA or SD or EHHADH or HSD17B10 or ECI2 or ECHS1 or HADH.
- (S)-3-Hydroxytetradecanoyl-CoA + 2 NAD+ → 3-Oxotetradecanoyl-CoA + 2 NADH in the compartment x. R04739_peroxisome (EC 1.1.1.35), encoded by ECI2.
- (S)-3-Hydroxytetradecanoyl-CoA + 2 NAD+ → 3-Oxotetradecanoyl-CoA + 2 NADH in the mitochondrion. R04739_mitochondria (EC 1.1.1.35), encoded by ECI2 or ECI1.
- H+ + Acyl-CoA + NADP+ → trans-2,3-Dehydroacyl-CoA + NADPH in the cytosol. R07162_cytosol (EC 1.3.1.38), encoded by PECR.
- H+ + Acyl-CoA + NADP+ → trans-2,3-Dehydroacyl-CoA + NADPH in the compartment x. R07162_peroxisome (EC 1.3.1.38), encoded by PECR.
- H+ + Acyl-CoA + NADP+ → trans-2,3-Dehydroacyl-CoA + NADPH in the mitochondrion. R07162_mitochondria (EC 1.3.1.38), encoded by PECR.
- Very-long-chain acyl-CoA + NADP+ → Very-long-chain trans-2,3-dehydroacyl-CoA + NADPH + H+ in the endoplasmic reticulum. R10828_endoplasmic reticulum (EC 1.3.1.93), encoded by TECR.
- Very-long-chain acyl-CoA + NADP+ → Very-long-chain trans-2,3-dehydroacyl-CoA + NADPH + H+ in the nucleus. R10828_nucleus (EC 1.3.1.93), encoded by TECR.
- (S)-3-Hydroxyoctanoyl-CoA + NAD+ → 3-Oxooctanoyl-CoA + NADH + H+ in the cytosol. R04745_cytosol (EC 1.1.1.35), encoded by HADHA or SD or EHHADH or HSD17B10 or ECI2 or ECHS1 or HADH.
- (S)-3-Hydroxyoctanoyl-CoA + NAD+ → 3-Oxooctanoyl-CoA + NADH + H+ in the compartment x. R04745_peroxisome (EC 1.1.1.35), encoded by ECI2.
- (S)-3-Hydroxyoctanoyl-CoA + NAD+ → 3-Oxooctanoyl-CoA + NADH + H+ in the mitochondrion. R04745_mitochondria (EC 1.1.1.35), encoded by ECI2 or ECI1.
- Palmitoyl-CoA + H2O → CoA + Hexadecanoic acid + H+ in the cytosol. R01274_cytosol (EC 3.1.2.2), encoded by ACOT2 or ACOT8 or ACOT7L or PPT2 or PON1 or PLA2G15 or CLC or PON2 or HS or PNPLA8 or PPT1 or PNPLA6 or PLB1 or LYPLA1 or LGALS13 or ACOT4 or ACOT7 or LYPLA2.
- Palmitoyl-CoA + H2O → CoA + Hexadecanoic acid + H+ in the nucleus. R01274_nucleus (EC 3.1.2.2), encoded by PON2 or PPT1.
- Palmitoyl-CoA + H2O → CoA + Hexadecanoic acid + H+ in the compartment l. R01274_lysosome (EC 3.1.2.2), encoded by PPT2 or PPT1 or PON2.
- Palmitoyl-CoA + H2O → CoA + Hexadecanoic acid + H+ in the mitochondrion. R01274_mitochondria (EC 3.1.2.2), encoded by PON2 or ACOT2.
- Palmitoyl-CoA + H2O → CoA + Hexadecanoic acid + H+ in the Golgi apparatus. R01274_golgi apparatus (EC 3.1.2.2), encoded by PPT1.
- Palmitoyl-CoA + H2O → CoA + Hexadecanoic acid + H+ in the extracellular space. R01274_extracellular (EC 3.1.2.2), encoded by PPT2 or PON1 or PPT1 or PON2.
- Palmitoyl-CoA + H2O → CoA + Hexadecanoic acid + H+ in the compartment x. R01274_peroxisome (EC 3.1.2.2), encoded by ACOT2 or ACOT8 or ACOT4.
- Palmitoyl-CoA + H2O → CoA + Hexadecanoic acid + H+ in the endoplasmic reticulum. R01274_endoplasmic reticulum (EC 3.1.2.2), encoded by PON1.
- Lauroyl-CoA + Acetyl-CoA → CoA + 3-Oxotetradecanoyl-CoA in the cytosol. R03858_cytosol (EC 2.3.1.16), encoded by ACAA2 or ACAA1 or HADHB or SCP2 or ACAT1 or ACAT2.
- Lauroyl-CoA + Acetyl-CoA → CoA + 3-Oxotetradecanoyl-CoA in the nucleus. R03858_nucleus (EC 2.3.1.16), encoded by SCP2.
- Lauroyl-CoA + Acetyl-CoA → CoA + 3-Oxotetradecanoyl-CoA in the mitochondrion. R03858_mitochondria (EC 2.3.1.16), encoded by SCP2.
- Lauroyl-CoA + Acetyl-CoA → CoA + 3-Oxotetradecanoyl-CoA in the compartment x. R03858_peroxisome (EC 2.3.1.16), encoded by SCP2.
- Lauroyl-CoA + Acetyl-CoA → CoA + 3-Oxotetradecanoyl-CoA in the endoplasmic reticulum. R03858_endoplasmic reticulum (EC 2.3.1.16), encoded by SCP2.
- Very-long-chain (3R)-3-hydroxyacyl-CoA + NADP+ → Very-long-chain 3-oxoacyl-CoA + NADPH + H+ in the cytosol. R10826_cytosol (EC 1.1.1.62), encoded by HSD17B12 or HSD17B11 or HSD17B3 or HSD17B1 or HSD17B7.
- Hexanoyl-CoA + Acetyl-CoA → CoA + 3-Oxooctanoyl-CoA in the nucleus. R04747_nucleus (EC 2.3.1.16), encoded by SCP2.
- Hexanoyl-CoA + Acetyl-CoA → CoA + 3-Oxooctanoyl-CoA in the endoplasmic reticulum. R04747_endoplasmic reticulum (EC 2.3.1.16), encoded by SCP2.
- Octanoyl-CoA + Acetyl-CoA → CoA + 3-Oxodecanoyl-CoA in the cytosol. R03778_cytosol (EC 2.3.1.16), encoded by ACAA2 or ACAA1 or HADHB or SCP2 or ACAT1 or ACAT2.
- Octanoyl-CoA + Acetyl-CoA → CoA + 3-Oxodecanoyl-CoA in the nucleus. R03778_nucleus (EC 2.3.1.16), encoded by SCP2.
- Octanoyl-CoA + Acetyl-CoA → CoA + 3-Oxodecanoyl-CoA in the mitochondrion. R03778_mitochondria (EC 2.3.1.16), encoded by SCP2.
- Octanoyl-CoA + Acetyl-CoA → CoA + 3-Oxodecanoyl-CoA in the compartment x. R03778_peroxisome (EC 2.3.1.16), encoded by SCP2.
- Octanoyl-CoA + Acetyl-CoA → CoA + 3-Oxodecanoyl-CoA in the endoplasmic reticulum. R03778_endoplasmic reticulum (EC 2.3.1.16), encoded by SCP2.
- (3S)-3-Hydroxyacyl-CoA + NAD+ → 3-Oxoacyl-CoA + NADH + H+ in the cytosol. R01778_cytosol (EC 1.1.1.35), encoded by HADHA or SD or EHHADH or HSD17B10 or HADH or ECHS1.